One subsystem of Lactobacillus delbrueckii subsp. bulgaricus ATCC BAA-365 (Tjmoutinho/Lactobacillus), a genome-scale metabolic model of Lactobacillus delbrueckii subsp. bulgaricus: 7 reactions and 6 genes.
The model file names no subsystems; reactions are grouped by the subsystem or pathway that their identifiers have in BiGG, VMH, KEGG or MetaCyc, so a group may be only a fragment of its pathway.

- ATP + L-Fucose <-> ADP + H+ + L-Fucose 1-phosphate in the cytosol. ATP:6-deoxy-L-galactose 1-phosphotransferase (EC 2.7.1.52), encoded by 321956_._7_._peg_._1806.
- ATP + D-Fructose <-> ADP + H+ + D-fructose-1-phosphate in the cytosol. ATP:D-fructose 1-phosphotransferase (EC 2.7.1.3), encoded by 321956_._7_._peg_._1699.
- ATP + D-fructose-1-phosphate <-> ADP + H+ + D-fructose-1,6-bisphosphate in the cytosol. ATP:D-fructose-1-phosphate 6-phosphotransferase (EC 2.7.1.56), encoded by 321956_._7_._peg_._1806.
- D-fructose-1-phosphate <-> Glycerone-phosphate + D-Glyceraldehyde in the cytosol. D-Fructose 1-phosphate D-glyceraldehyde-3-phosphate-lyase (EC 4.1.2.13), encoded by 321956_._7_._peg_._1412.
- L-Rhamnulose 1-phosphate <-> Glycerone-phosphate + L-Lactaldehyde in the cytosol. L-Rhamnulose-1-phosphate lactaldehyde-lyase (EC 4.1.2.19), encoded by 321956_._7_._peg_._474.
- ATP + D-Glyceraldehyde <-> ADP + H+ + Glyceraldehyde3-phosphate in the cytosol. ATP:D-glyceraldehyde 3-phosphotransferase (EC 2.7.1.28), encoded by 321956_._7_._peg_._928.
- D-mannose-6-phosphate <-> D-Mannose1-phosphate in the cytosol. D-Mannose 6-phosphate 1,6-phosphomutase (EC 5.4.2.8), encoded by 321956_._7_._peg_._1603.

Genes: 321956_._7_._peg_._928, 321956_._7_._peg_._1806, 321956_._7_._peg_._1699, 321956_._7_._peg_._1412, 321956_._7_._peg_._474, 321956_._7_._peg_._1603

Subsystem: Fructose and mannose metabolism